glyoxylate assimilation in an organism or community that the file does not name
Subsystem of filtered-Reactions.tbl (DriesClose/Validation-PaRMMoSaHN), a genome-scale metabolic model of an organism or community that the file does not name. It holds 3 reactions and 4 genes.

1. Acetyl-CoA carbon-dioxide ligase, EC 2.1.3.15
   Acetyl-CoA + carboxybiotin => Malonyl-CoA + BIOT  (cytosol)
   Genes: KDHFCO_09220 and KDHFCO_09225

2. biotin-carboxyl-carrier-protein:carbon-dioxide ligase (ADP-forming), EC 6.3.4.14
   ATP + H2CO3 + Holo-[carboxylase] => Phosphate + H+ + ADP + Carboxybiotin-carboxyl-carrier protein  (cytosol)
   Genes: KDHFCO_03370 or KDHFCO_09230

3. Acetyl-CoA:carbon-dioxide ligase (ADP-forming), EC 2.1.3.15
   Acetyl-CoA + Carboxybiotin-carboxyl-carrier protein => Malonyl-CoA + Holo-[carboxylase]  (cytosol)
   Genes: KDHFCO_09220 and KDHFCO_09225

Genes: KDHFCO_09220, KDHFCO_09225, KDHFCO_03370, KDHFCO_09230